Tyrosine metabolism in Escherichia coli 2862600
Subsystem of AGORA2 Escherichia coli 2862600, a genome-scale metabolic model of Escherichia coli 2862600, version 2.01. It holds 18 reactions and 28 genes.

reaction | equation | compartment | EC | gene rule | PMID
3, 4-Dihydroxyphenylethyleneglycol:NAD+ Oxidoreductase | 3,4-Dihydroxymandelaldehyde + H+ + NADH <-> 3,4-Dihydroxyphenylethyleneglycol + NAD+ | cytosol | 1.1.1.1 | EC2862600_RS07850 or WP_000855625.1 or EC2862600_RS24770 or EC2862600_RS09110 or EC2862600_RS21010 or EC2862600_RS02860 | -
3-Hydroxyphenylacetate,NADH:oxygen oxidoreductase (3-hydroxylating) | 3-Hydroxyphenylacetate + H+ + NADH + O2 -> (3,4-dihydroxyphenyl)acetate + H2O + NAD+ | cytosol | 1.14.13.3 | EC2862600_RS25225 | -
3,4-dihydroxyphenylacetate 2,3-dioxygenase | (3,4-dihydroxyphenyl)acetate + O2 -> 5-Carboxymethyl-2-hydroxymuconate semialdehyde + H+ | cytosol | 1.13.11.15 | (WP_000516990.1 or EC2862600_RS25255) or (WP_000516990.1 or EC2862600_RS25255) | -
4 carboxy 2 hydroxymuconate 6 semialdehyde dehydrogenase | 5-Carboxymethyl-2-hydroxymuconate semialdehyde + H2O + NAD+ -> 5-Carboxymethyl-2-hydroxymuconate + 2 H+ + NADH | cytosol | 1.1.1.312 | EC2862600_RS25260 or WP_000757512.1 | -
5 carboxymethyl 2 hydroxymuconate delta isomerase | 5-Carboxymethyl-2-hydroxymuconate <-> 5-Carboxy-2-oxohept-3-enedioate | cytosol | 5.3.3.10 | EC2862600_RS25250 | -
5 carboxy 2 oxohept 3 enedioate decarboxylation | 5-Carboxy-2-oxohept-3-enedioate + H+ -> 2-Hydroxyhepta-2-4-dienedioate + CO2 | cytosol | 4.1.1.68 | EC2862600_RS25265 | -
2-hydroxyhepta-2,4-diene-1,7-dioate isomerase | 2-Hydroxyhepta-2-4-dienedioate <-> 2-Oxohept-3-ene-1,7-dioate | cytosol | 4.1.1.68 | WP_000679090.1 or EC2862600_RS25265 | -
2-oxo-hept-3-ene-1,7-dioate hydratase | 2-Oxohept-3-ene-1,7-dioate + H2O -> 2,4-Dihydroxyhept-2-enedioate | cytosol | 4.2.1.- | EC2862600_RS25245 or WP_001401543.1 | -
2,4-dihydroxyhept-2-ene-1,7-dioic acid aldolase | 2,4-Dihydroxyhept-2-enedioate -> Pyruvate + Succinic semialdehyde | cytosol | 4.1.2.52 | EC2862600_RS25240 or WP_000431702.1 | -
4-hydroxyphenylacetate,nadh[c]:oxygen oxidoreductase (3-hydroxylating) | 4-hydroxyphenylacetate + H+ + NADH + O2 -> (3,4-dihydroxyphenyl)acetate + H2O + NAD+ | cytosol | 1.14.13.3 | EC2862600_RS25225 | -
Arogenate dehydrogenase (NAD+) | L-Arogenate + NAD+ <-> CO2 + NADH + L-tyrosine | cytosol | 1.3.1.43 | 1116024.3.2950_10_23.peg | -
2-iminoacetate synthase | S-Adenosyl-L-methionine + NADPH + L-tyrosine <-> 5-Deoxyadenosine + H+ + Iminoglycine + L-methionine + NADP+ + p-Cresol | cytosol | - | 1116024.3.4571.peg | -
Tyrosine Transaminase | 2-Oxoglutarate + L-tyrosine <-> 3-(4-hydroxyphenyl)pyruvate + L-glutamate | cytosol | 2.6.1.1, 2.6.1.5, 2.6.1.57, 2.6.1.9 | 1116024.3.1231_21.peg or 1116024.3.2358_20.peg or 1116024.3.4642_16.peg or 1116024.3.4958_21.peg | -
4-Hydroxyphenylpyruvate:Oxygen Oxidoreductase | 3-(4-hydroxyphenyl)pyruvate + O2 -> CO2 + homogentisate | cytosol | 1.13.11.27 | EC2862600_RS24480 or EC2862600_RS24480 | -
3-Maleylpyruvate cis-trans-isomerase | Maleylpyruvate <-> 3-Fumarylpyruvate | cytosol | - | WP_000861334.1 | -
prephenate dehydrogenase | NAD+ + Prephenate -> 3-(4-hydroxyphenyl)pyruvate + CO2 + NADH | cytosol | 1.3.1.12 | 1116024.3.2950_10_23.peg | -
PrephenateNADP+ oxidoreductase(decarboxylating) | NADP+ + Prephenate -> 3-(4-hydroxyphenyl)pyruvate + CO2 + NADPH | cytosol | 1.3.1.13 | EC2862600_RS15005 | -
Tyramine:Oxygen Oxidoreductase (Deaminating) (Flavin-Containing) (Cytosol) | H2O + O2 + Tyramine -> (4-hydroxyphenyl)acetaldehyde + Hydrogen peroxide + Ammonium | cytosol | 1.4.3.21, 1.4.3.4, 1.4.9.2, 1.4.99.4 | EC2862600_RS08670 | -

Genes: 1116024.3.4571.peg, EC2862600_RS07850, WP_000855625.1, EC2862600_RS24770, EC2862600_RS09110, EC2862600_RS21010, EC2862600_RS02860, EC2862600_RS24480, EC2862600_RS25225, EC2862600_RS25260, WP_000757512.1, EC2862600_RS25265, EC2862600_RS25250, EC2862600_RS25240, WP_000431702.1, WP_000516990.1, EC2862600_RS25255, WP_000679090.1, 1116024.3.2950_10_23.peg, WP_000861334.1, EC2862600_RS25245, WP_001401543.1, EC2862600_RS15005, EC2862600_RS08670, 1116024.3.1231_21.peg, 1116024.3.2358_20.peg, 1116024.3.4642_16.peg, 1116024.3.4958_21.peg